Model Exported from COBRA Toolbox (emilpaulitz/PCM): pyrophosphate recycling
Organism: an organism or community that the file does not name
3 reactions and 2 genes.

1. inorganic PPiase (PPiase_h), EC 3.6.1.1
   H2O, water + Diphosphate, Pyrophosphate + 0.641736 prot_G01300 -> 2 Orthophosphate + H+, proton  (chloroplast)
   Genes: ATBur_0_5G18030

2. UDPG pyrophosphorylase (UGPase_h), EC 2.7.7.9
   Uridine triphosphate + H+, proton + Glucose 1-phosphate + 0.0365105 prot_G00883 -> Diphosphate, Pyrophosphate + UDP-Glucose  (chloroplast)
   Genes: ATBur_0_3G51180

3. UDPG pyrophosphorylase (reversible) (UGPase_h_REV), EC 2.7.7.9
   Diphosphate, Pyrophosphate + UDP-Glucose + 0.0365105 prot_G00883 -> Uridine triphosphate + H+, proton + Glucose 1-phosphate  (chloroplast)
   Genes: ATBur_0_3G51180

Genes: ATBur_0_5G18030, ATBur_0_3G51180